One subsystem of Path2Models BMID000000141325, a genome-scale metabolic model of Neosartorya fumigata (strain ATCC MYA-4609 / Af293 / CBS 101355 / FGSC A1100): 14 reactions and 7 genes.
The model assigns no subsystems; reactions are grouped by the KEGG pathway of their KEGG reaction, so a group may be only a fragment of its pathway. Arrows are two-way because the pipeline did not curate directions.

reaction | equation | compartment | EC | gene rule | PMID
Pyridoxamine-5'-phosphate:oxygen oxidoreductase (deaminating) | H2O + pyridoxamine 5'-phosphate(1-) + dioxygen <=> NH4(+) + pyridoxal 5'-phosphate + hydrogen peroxide | intracellular | 1.4.3.5 | AFUA_5G10650 | -
Pyridoxamine:oxygen oxidoreductase (deaminating) | H2O + dioxygen + pyridoxaminium(1+) <=> NH4(+) + hydrogen peroxide + pyridoxal | intracellular | 1.4.3.5 | AFUA_5G10650 | -
ATP:pyridoxal 5'-phosphotransferase | H(+) + pyridoxal 5'-phosphate + ADP <=> ATP + pyridoxal | intracellular | 2.7.1.35 | AFUA_1G02900 | -
Pyridoxine:NADP+ 4-oxidoreductase | H(+) + pyridoxal + NADPH <=> pyridoxine + NADP(+) | intracellular | 1.1.1.65 | AFUA_1G10270 or AFUA_5G10650 | -
ATP:pyridoxine 5'-phosphotransferase | H(+) + pyridoxine 5'-phosphate(2-) + ADP <=> ATP + pyridoxine | intracellular | 2.7.1.-, 2.7.1.35 | AFUA_1G02900 | -
Pyridoxine:oxygen oxidoreductase (deaminating) | dioxygen + pyridoxine <=> hydrogen peroxide + pyridoxal | intracellular | 1.1.3.12, 1.4.3.5 | AFUA_5G10650 or AFUA_1G10270 | -
pyridoxal-5'-phosphate phosphohydrolase | pyridoxal + phosphate <=> pyridoxal 5'-phosphate + H2O | intracellular | 3.1.3.74 | AFUA_1G02900 | -
Pyridoxal 5-phosphate synthase | H(+) + pyridoxal 5'-phosphate + 3 H2O + L-glutamate + phosphate <=> D-ribulose 5-phosphate(2-) + L-glutamine zwitterion + D-glyceraldehyde 3-phosphate | intracellular | 4.3.3.6 | AFUA_2G08580 or pyroA | -
Pyridoxine 5-phosphate:oxygen oxidoreductase | dioxygen + pyridoxine 5'-phosphate(2-) <=> pyridoxal 5'-phosphate + hydrogen peroxide | intracellular | 1.4.3.5 | AFUA_5G10650 | -
pyridoxine-5'-phosphate phosphohydrolase | H2O + pyridoxine 5'-phosphate(2-) <=> pyridoxine + phosphate | intracellular | 3.1.3.74 | AFUA_1G02900 | -
ATP:pyridoxal 5'-phosphotransferase | H(+) + pyridoxamine 5'-phosphate(1-) + ADP <=> ATP + pyridoxaminium(1+) | intracellular | 2.7.1.35 | AFUA_1G02900 | -
pyridoxamine-5'-phosphate phosphohydrolase | H2O + pyridoxamine 5'-phosphate(1-) <=> pyridoxaminium(1+) + phosphate | intracellular | 3.1.3.74 | AFUA_1G02900 | -
O-Phospho-4-hydroxy-L-threonine phospho-lyase (adding water) | H2O + 4-(phosphonooxy)-L-threonine <=> 4-hydroxy-L-threonine + phosphate | intracellular | 4.2.3.1 | AFUA_3G08980 | -
O-Phospho-4-hydroxy-L-threonine:2-oxoglutarate aminotransferase | 2-oxoglutarate + 4-(phosphonooxy)-L-threonine <=> (R)-3-hydroxy-2-oxo-4-(phosphonatoooxy)butanoate + L-glutamate | intracellular | 2.6.1.52 | AFUA_6G04970 | -

Subsystem: Vitamin B6 metabolism